One subsystem of iCW773 (HanhanXioyoge/ECOMAP), a genome-scale metabolic model of Corynebacterium glutamicum ATCC 13032: 9 reactions and 7 genes.

reaction | equation | compartment | EC | gene rule | PMID
Alanine racemase | L-Alanine ⇌ D-Alanine | cytosol | 5.1.1.1 | cg0681 | -
D-Amino acid dehydrogenase | D-Alanine + FAD + H2O → FADH2 + Ammonium + Pyruvate | cytosol | 1.4.99.1 | cg3340 | -
L-alanine transaminase | L-Glutamate + Pyruvate ⇌ L-Alanine + 2-Oxoglutarate | cytosol | 2.6.1.2 | cg3149 | -
Aspartate transaminase | 2-Oxoglutarate + L-Aspartate ⇌ L-Glutamate + Oxaloacetate | cytosol | 2.6.1.1 | cg0294 | -
VPAMT | L-Alanine + 3-Methyl-2-oxobutanoate → Pyruvate + L-Valine | cytosol | 2.6.1.66 | cg3149 | -
L-asparaginase | H2O + L-Asparagine → L-Aspartate + Ammonium | cytosol | 3.5.1.1, 3.5.1.38, 3.5.5.4 | cg2352 | -
Asparagine synthase (glutamine-hydrolysing) | ATP + H2O + L-Aspartate + L-Glutamine → H+ + L-Glutamate + AMP + Diphosphate + L-Asparagine | cytosol | 6.3.5.4 | cg2410 | -
Asparagine synthetase | ATP + L-Aspartate + Ammonium → H+ + AMP + Diphosphate + L-Asparagine | cytosol | 6.3.1.1, 6.3.5.4 | cg2410 | -
L-aspartase | L-Aspartate → Ammonium + Fumarate | cytosol | 4.3.1.1 | cg1697 | -

Subsystem: Alanine and Aspartate Metabolism